Pyrimidine metabolism - Proteus mirabilis HI4320
KEGG pathway pmr00240
Organism: Proteus mirabilis HI4320 (Prokaryotes > Bacteria > Enterobacteria > Proteus)
The steps and any description are KEGG's general ones. This genome's genes are matched to them by orthology.
Class: Metabolism > Nucleotide metabolism

De novo pyrimidine biosynthesis, glutamine (+ PRPP) => UMP (module M00051, complete in this genome):
1. L-Glutamine => Carbamoyl phosphate. 2 ATP + L-Glutamine + HCO3- + H2O <=> 2 ADP + Orthophosphate + L-Glutamate + Carbamoyl phosphate (R00575, EC 6.3.5.5). Catalysed by carbamoyl-phosphate synthase large subunit: carB (PMI0021); carbamoyl-phosphate synthase small subunit: carA (PMI0020).
2. Carbamoyl phosphate => N-Carbamoyl-L-aspartate. Carbamoyl phosphate + L-Aspartate <=> Orthophosphate + N-Carbamoyl-L-aspartate (R01397, EC 2.1.3.2). Catalysed by aspartate carbamoyltransferase catalytic subunit: pyrB (PMI3455); aspartate carbamoyltransferase regulatory subunit: pyrI (PMI3454).
3. N-Carbamoyl-L-aspartate <=> (S)-Dihydroorotate. (S)-Dihydroorotate + H2O <=> N-Carbamoyl-L-aspartate (R01993, EC 3.5.2.3). Catalysed by dihydroorotase: pyrC (PMI1678).
4. (S)-Dihydroorotate <=> Orotate. (S)-Dihydroorotate + Quinone <=> Orotate + Hydroquinone (R01868, EC 1.3.5.2). Catalysed by dihydroorotate dehydrogenase: pyrD (PMI0771).
5. Orotate + 5-Phospho-alpha-D-ribose 1-diphosphate <=> Orotidine 5'-phosphate. Orotidine 5'-phosphate + Diphosphate <=> Orotate + 5-Phospho-alpha-D-ribose 1-diphosphate (R01870, EC 2.4.2.10). Catalysed by orotate phosphoribosyltransferase: pyrE (PMI3152).
6. Orotidine 5'-phosphate => UMP. Orotidine 5'-phosphate <=> UMP + CO2 (R00965, EC 4.1.1.23). Catalysed by orotidine-5'-phosphate decarboxylase: pyrF (PMI1313).

Pyrimidine deoxyribonucleotide biosynthesis, UDP => dTTP (module M00938, complete in this genome):
1. UDP => dUDP. dUDP + Thioredoxin disulfide + H2O <=> Thioredoxin + UDP (R02018, EC 1.17.4.1). Catalysed by ribonucleoside-diphosphate reductase alpha chain: nrdE (PMI0414), nrdA (PMI1734); ribonucleoside-diphosphate reductase beta chain: nrdF (PMI0413), nrdB (PMI1735).
2. dUDP <=> dUTP. ATP + dUDP <=> ADP + dUTP (R02331, EC 2.7.4.6). Catalysed by nucleoside-diphosphate kinase: ndk (PMI1849).
3. dUTP => dUMP. dUTP + H2O <=> dUMP + Diphosphate (R02100, EC 3.6.1.23). Catalysed by dUTP diphosphatase: dut (PMI3154).
4. dUMP => dTMP. dUMP + 5,10-Methylenetetrahydrofolate <=> Dihydrofolate + dTMP (R02101, EC 2.1.1.45). Catalysed by thymidylate synthase: thyA (PMI2318).
5. dTMP => dTDP. ATP + dTMP <=> ADP + dTDP (R02094, EC 2.7.4.9). Catalysed by dTMP kinase: tmk (PMI0866).
6. dTDP <=> dTTP. ATP + dTDP <=> ADP + dTTP (R02093, EC 2.7.4.6). Catalysed by nucleoside-diphosphate kinase: ndk.

Pyrimidine ribonucleotide biosynthesis, UMP => UDP/UTP,CDP/CTP (module M00052, complete in this genome):
1. UMP <=> UDP. ATP + UMP <=> ADP + UDP (R00158, EC 2.7.4.22). Catalysed by uridylate kinase: pyrH (PMI2283).
2. UDP <=> UTP. ATP + UDP <=> ADP + UTP (R00156, EC 2.7.4.6). Catalysed by nucleoside-diphosphate kinase: ndk.
3. UTP => CTP. ATP + UTP + Ammonia <=> ADP + Orthophosphate + CTP (R00571, EC 6.3.4.2). Catalysed by CTP synthase: pyrG (PMI0220). Alternatively: ATP + UTP + L-Glutamine + H2O <=> ADP + Orthophosphate + CTP + L-Glutamate (R00573, EC 6.3.4.2). Catalysed by CTP synthase: pyrG.
4. CTP <=> CDP. ATP + CDP <=> ADP + CTP (R00570, EC 2.7.4.6). Catalysed by nucleoside-diphosphate kinase: ndk.

Deoxyribonucleotide biosynthesis, ADP/GDP/CDP/UDP => dATP/dGTP/dCTP/dUTP (module M00053, complete in this genome):
1. ADP => dADP. dADP + Thioredoxin disulfide + H2O <=> Thioredoxin + ADP (R02017, EC 1.17.4.1). Catalysed by ribonucleoside-diphosphate reductase alpha chain: nrdE, nrdA; ribonucleoside-diphosphate reductase beta chain: nrdF, nrdB.
2. dADP => dATP. ATP + dADP <=> ADP + dATP (R01137, EC 2.7.4.6). Catalysed by nucleoside-diphosphate kinase: ndk.
3. New starting compound: GDP => dGDP. dGDP + Thioredoxin disulfide + H2O <=> GDP + Thioredoxin (R02019, EC 1.17.4.1). Catalysed by ribonucleoside-diphosphate reductase alpha chain: nrdE, nrdA; ribonucleoside-diphosphate reductase beta chain: nrdF, nrdB.
4. dGDP => dGTP. ATP + dGDP <=> ADP + dGTP (R01857, EC 2.7.4.6). Catalysed by nucleoside-diphosphate kinase: ndk.
5. New starting compound: CDP => dCDP. dCDP + Thioredoxin disulfide + H2O <=> Thioredoxin + CDP (R02024, EC 1.17.4.1). Catalysed by ribonucleoside-diphosphate reductase alpha chain: nrdE, nrdA; ribonucleoside-diphosphate reductase beta chain: nrdF, nrdB.
6. dCDP <=> dCTP. ATP + dCDP <=> ADP + dCTP (R02326, EC 2.7.4.6). Catalysed by nucleoside-diphosphate kinase: ndk.
7. New starting compound: UDP => dUDP. Reaction R02018 (nrdE, nrdA, nrdF, nrdB), as in step 1 of module M00938.
8. dUDP <=> dUTP. Reaction R02331 (ndk), as in step 2 of module M00938.

Further reactions:
- 3-Ureidopropionate => beta-Alanine. 3-Ureidopropionate + H2O <=> beta-Alanine + CO2 + Ammonia (R00905, EC 3.5.1.6). Catalysed by beta-ureidopropionase / N-carbamoyl-L-amino-acid hydrolase: PMI0287.
- (R)-3-Ureidoisobutyrate => (R)-3-Amino-2-methylpropanoate. (R)-3-Ureidoisobutyrate + H2O <=> (R)-3-Amino-2-methylpropanoate + CO2 + Ammonia (R04666, EC 3.5.1.6). Catalysed by beta-ureidopropionase / N-carbamoyl-L-amino-acid hydrolase: PMI0287.
- 3-Oxopropanoate => 3-Hydroxypropanoate. 3-Hydroxypropanoate + NADP+ <=> 3-Oxopropanoate + NADPH + H+ (R09289, EC 1.1.1.-). Catalysed by 3-hydroxy acid dehydrogenase / malonic semialdehyde reductase: ydfG (PMI1288).
- Uracil => UMP. UMP + Diphosphate <=> Uracil + 5-Phospho-alpha-D-ribose 1-diphosphate (R00966, EC 2.4.2.9). Catalysed by uracil phosphoribosyltransferase: upp (PMI1574).
- UMP => Uridine. UMP + H2O <=> Uridine + Orthophosphate (R00963, EC 3.1.3.5). Catalysed by 5'-nucleotidase: PMI0047; 5'/3'-nucleotidase: surE (PMI2239); 5'-nucleotidase / UDP-sugar diphosphatase: ushA (PMI2177).
- Uridine => UMP. ATP + Uridine <=> ADP + UMP (R00964, EC 2.7.1.48). Catalysed by uridine kinase: udk (PMI0649), PMI0978.
- UMP => Uracil. UMP + H2O <=> Uracil + D-Ribose 5-phosphate (R12955, EC 3.2.2.10). Catalysed by pyrimidine/purine-5'-nucleotide nucleosidase: PMI2297.
- Uridine => UMP. UTP + Uridine <=> UDP + UMP (R00967). Catalysed by uridine kinase: udk, PMI0978.
- Uridine => UMP. GTP + Uridine <=> GDP + UMP (R00968, EC 2.7.1.48). Catalysed by uridine kinase: udk, PMI0978.
- Uridine => UMP. ITP + Uridine <=> IDP + UMP (R00970). Catalysed by uridine kinase: udk, PMI0978.
- Uridine <=> Uracil. Uridine + Orthophosphate <=> Uracil + alpha-D-Ribose 1-phosphate (R01876, EC 2.4.2.3). Catalysed by uridine phosphorylase: udp (PMI3532).
- Uridine => UMP. dGTP + Uridine <=> dGDP + UMP (R01880). Catalysed by uridine kinase: udk, PMI0978.
- Uridine => UMP. dTTP + Uridine <=> dTDP + UMP (R02097). Catalysed by uridine kinase: udk, PMI0978.
- Uridine => UMP. dCTP + Uridine <=> dCDP + UMP (R02327). Catalysed by uridine kinase: udk, PMI0978.
- Uridine => UMP. dUTP + Uridine <=> dUDP + UMP (R02332). Catalysed by uridine kinase: udk, PMI0978.
- dUMP => dUDP. ATP + dUMP <=> ADP + dUDP (R02098, EC 2.7.4.9). Catalysed by dTMP kinase: tmk.
- dUMP => Deoxyuridine. dUMP + H2O <=> Deoxyuridine + Orthophosphate (R02102, EC 3.1.3.5, 3.1.3.89). Catalysed by 5'-nucleotidase: PMI0047; 5'/3'-nucleotidase: surE; 5'-deoxynucleotidase: PMI1766; 5'-nucleotidase / UDP-sugar diphosphatase: ushA.
- Deoxyuridine => dUMP. ATP + Deoxyuridine <=> ADP + dUMP (R02099, EC 2.7.1.21). Catalysed by thymidine kinase: tdk (PMI1487).
- Deoxyuridine <=> Uracil. Deoxyuridine + Orthophosphate <=> Uracil + 2-Deoxy-D-ribose 1-phosphate (R02484, EC 2.4.2.3, 2.4.2.4). Catalysed by uridine phosphorylase: udp; thymidine phosphorylase: deoA (PMI2415).
- dTMP => Thymidine. dTMP + H2O <=> Thymidine + Orthophosphate (R01569, EC 3.1.3.5, 3.1.3.89). Catalysed by 5'-nucleotidase: PMI0047; 5'/3'-nucleotidase: surE; 5'-deoxynucleotidase: PMI1766; 5'-nucleotidase / UDP-sugar diphosphatase: ushA.
- Thymidine => dTMP. ATP + Thymidine <=> ADP + dTMP (R01567, EC 2.7.1.21). Catalysed by thymidine kinase: tdk.
- dTMP => Thymine. dTMP + H2O <=> Thymine + 2-Deoxy-D-ribose 1-phosphate (R12956, EC 3.2.2.10). Catalysed by pyrimidine/purine-5'-nucleotide nucleosidase: PMI2297.
- Thymidine <=> Thymine + 2-Deoxy-D-ribose 1-phosphate. Thymidine + Orthophosphate <=> Thymine + 2-Deoxy-D-ribose 1-phosphate (R01570, EC 2.4.2.4). Catalysed by thymidine phosphorylase: deoA.
- dTTP => dTMP. dTTP + H2O <=> dTMP + Diphosphate (R11323, EC 3.6.1.9, 3.6.1.-). Catalysed by nucleoside triphosphate diphosphatase: mazG (PMI0218); nucleoside triphosphate pyrophosphatase: PMI3634.
- UTP => UMP. UTP + H2O <=> UMP + Diphosphate (R00662, EC 3.6.1.9, 3.6.1.-). Catalysed by nucleoside triphosphate diphosphatase: mazG; nucleoside triphosphate pyrophosphatase: PMI3634.
- UTP => dUTP. UTP + Formate <=> dUTP + CO2 + H2O (R11635, EC 1.1.98.6). Catalysed by ribonucleoside-triphosphate reductase (formate): nrdD (PMI3451).
- CTP => CMP. CTP + H2O <=> CMP + Diphosphate (R00515, EC 3.6.1.9, 3.6.1.-). Catalysed by nucleoside triphosphate diphosphatase: mazG; nucleoside triphosphate pyrophosphatase: PMI3634.
- CMP => Cytosine. CMP + H2O <=> Cytosine + D-Ribose 5-phosphate (R00510, EC 3.2.2.10). Catalysed by pyrimidine/purine-5'-nucleotide nucleosidase: PMI2297.
- Cytosine => Uracil. Cytosine + H2O <=> Uracil + Ammonia (R00974, EC 3.5.4.1). Catalysed by cytosine/creatinine deaminase: codA (PMI1457).
- Cytidine => CMP. ATP + Cytidine <=> ADP + CMP (R00513, EC 2.7.1.48). Catalysed by uridine kinase: udk, PMI0978.
- CMP => Cytidine. CMP + H2O <=> Cytidine + Orthophosphate (R00511, EC 3.1.3.5). Catalysed by 5'-nucleotidase: PMI0047; 5'/3'-nucleotidase: surE; 5'-nucleotidase / UDP-sugar diphosphatase: ushA.
- Cytidine => CMP. UTP + Cytidine <=> UDP + CMP (R00516). Catalysed by uridine kinase: udk, PMI0978.
- CMP <=> CDP. ATP + CMP <=> ADP + CDP (R00512, EC 2.7.4.25). Catalysed by CMP/dCMP kinase: cmk (PMI0714).
- dCMP => Deoxycytidine. dCMP + H2O <=> Deoxycytidine + Orthophosphate (R01664, EC 3.1.3.5, 3.1.3.89). Catalysed by 5'-nucleotidase: PMI0047; 5'/3'-nucleotidase: surE; 5'-deoxynucleotidase: PMI1766; 5'-nucleotidase / UDP-sugar diphosphatase: ushA.
- dCMP <=> dCDP. ATP + dCMP <=> ADP + dCDP (R01665, EC 2.7.4.25). Catalysed by CMP/dCMP kinase: cmk.
- 2'-Deoxy-5-hydroxymethylcytidine-5'-diphosphate => 2'-Deoxy-5-hydroxymethylcytidine-5'-triphosphate. 2'-Deoxy-5-hydroxymethylcytidine-5'-diphosphate + ATP <=> 2'-Deoxy-5-hydroxymethylcytidine-5'-triphosphate + ADP (R00139, EC 2.7.4.6). Catalysed by nucleoside-diphosphate kinase: ndk.
- Deoxycytidine => Deoxyuridine. Deoxycytidine + H2O <=> Deoxyuridine + Ammonia (R02485, EC 3.5.4.5). Catalysed by cytidine deaminase: cdd (PMI0643).
- dCTP => dUTP. dCTP + H2O <=> dUTP + Ammonia (R02325, EC 3.5.4.13). Catalysed by dCTP deaminase: dcd (PMI0650).
- Cytidine => CMP. GTP + Cytidine <=> GDP + CMP (R00517, EC 2.7.1.48). Catalysed by uridine kinase: udk, PMI0978.
- Cytidine => CMP. dATP + Cytidine <=> dADP + CMP (R01548). Catalysed by uridine kinase: udk, PMI0978.
- Cytidine => Uridine. Cytidine + H2O <=> Uridine + Ammonia (R01878, EC 3.5.4.5). Catalysed by cytidine deaminase: cdd.
- Cytidine => CMP. dGTP + Cytidine <=> dGDP + CMP (R02091). Catalysed by uridine kinase: udk, PMI0978.
- Cytidine => CMP. dCTP + Cytidine <=> dCDP + CMP (R02371). Catalysed by uridine kinase: udk, PMI0978.
- Cytidine => CMP. dUTP + Cytidine <=> dUDP + CMP (R02372). Catalysed by uridine kinase: udk, PMI0978.
- CTP => dCTP. CTP + Formate <=> dCTP + CO2 + H2O (R11636, EC 1.1.98.6). Catalysed by ribonucleoside-triphosphate reductase (formate): nrdD.
- 5-Methylcytosine => Thymine. 5-Methylcytosine + H2O <=> Thymine + Ammonia (R01411, EC 3.5.4.1). Catalysed by cytosine/creatinine deaminase: codA.
- 2',3'-Cyclic UMP => 3'-UMP. 2',3'-Cyclic UMP + H2O <=> 3'-UMP (R03538, EC 3.1.4.16). Catalysed by 2',3'-cyclic-nucleotide 2'-phosphodiesterase / 3'-nucleotidase: cpdB (PMI0045).
- 3'-UMP => Uridine. 3'-UMP + H2O <=> Uridine + Orthophosphate (R01877, EC 3.1.3.6). Catalysed by 2',3'-cyclic-nucleotide 2'-phosphodiesterase / 3'-nucleotidase: cpdB; 5'/3'-nucleotidase: surE.
- 2',3'-Cyclic CMP => 3'-CMP. 2',3'-Cyclic CMP + H2O <=> 3'-CMP (R03929, EC 3.1.4.16). Catalysed by 2',3'-cyclic-nucleotide 2'-phosphodiesterase / 3'-nucleotidase: cpdB.
- 3'-CMP => Cytidine. 3'-CMP + H2O <=> Cytidine + Orthophosphate (R02370, EC 3.1.3.6). Catalysed by 2',3'-cyclic-nucleotide 2'-phosphodiesterase / 3'-nucleotidase: cpdB; 5'/3'-nucleotidase: surE.

Compounds on the reference map, across all species:
UDP; DNA; RNA; CMP; CTP; L-Glutamine; UTP; Urea; beta-Alanine; UMP; Uracil; CDP; 5-Phospho-alpha-D-ribose 1-diphosphate; Carbamoyl phosphate; Thymine; Thymidine; 3-Oxopropanoate; dCMP; Orotate; Uridine; (S)-Dihydroorotate; dTDP; dTMP; dUMP; Cytosine; Malonate; 5,6-Dihydrouracil; N-Carbamoyl-L-aspartate; dCTP; dTTP; dUTP; Cytidine; Deoxyuridine; 2-Deoxy-D-ribose 1-phosphate; dCDP; Barbiturate; Deoxycytidine; 3',5'-Cyclic CMP; 3-Hydroxypropanoate; Orotidine 5'-phosphate; Pseudouridine 5'-phosphate; (R)-3-Amino-2-methylpropanoate; dUDP; 3'-UMP; Carbamate; Pseudouridine; Methylmalonate; 2',3'-Cyclic CMP; 2',3'-Cyclic UMP; 5-Methylcytosine; 3-Ureidopropionate; 5-Hydroxymethyldeoxycytidylate; 5-Methylbarbiturate; 3'-CMP; P1,P4-Bis(5'-uridyl) tetraphosphate; 2'-Deoxy-5-hydroxymethylcytidine-5'-diphosphate; 2'-Deoxy-5-hydroxymethylcytidine-5'-triphosphate; 3-Oxo-3-ureidopropanoate; (Z)-3-Ureidoacrylate peracid; (Z)-3-Peroxyaminoacrylate; Aminoacrylate; Ureidoacrylate; 3-Oxo-3-ureidoisobutyrate; (R)-5,6-Dihydrothymine; (R)-3-Ureidoisobutyrate; 3',5'-Cyclic UMP

Modules complete in this genome:
- De novo pyrimidine biosynthesis, glutamine (+ PRPP) => UMP (M00051)
- Pyrimidine ribonucleotide biosynthesis, UMP => UDP/UTP,CDP/CTP (M00052)
- Deoxyribonucleotide biosynthesis, ADP/GDP/CDP/UDP => dATP/dGTP/dCTP/dUTP (M00053)
- Pyrimidine deoxyribonucleotide biosynthesis, UDP => dTTP (M00938)

Related pathways:
- Pentose phosphate pathway; Arginine biosynthesis; Alanine, aspartate and glutamate metabolism; Valine, leucine and isoleucine degradation; beta-Alanine metabolism
